One subsystem of RA8 (SystemsBioinformatics/pub-data), a genome-scale metabolic model of Pseudomonas putida KT2440: 3 reactions and 3 genes.

reaction | equation | compartment | EC | gene rule | PMID
poly(glycerol phosphate) teichoic acid transporter | ATP + H2O → ADP + H+ + phosphate | system | 3.6.3.40 | PP_1779 | -
UDP-N-acetyl glucosamine 2-epimerase;UDP-N-acetylglucosamine 2-epimerase | UDP-N-acetyl-alpha-D-glucosamine ⇌ UDP-N-acetyl-alpha-D-mannosamine | system | 5.1.3.14 | PP_1811 | -
UDP-N-acetylglucosaminemdashundecaprenyl-phosphate N-acetylglucosaminephosphotransferase;undecaprenyl-phosphate N-acetylglucosaminyl 1-phosphate transferase | di-trans,octa-cis-undecaprenyl phosphate + UDP-N-acetyl-alpha-D-glucosamine → N-acetyl-alpha-D-glucosaminyldiphospho-ditrans,octacis-undecaprenol + UMP | system | 2.7.8.33 | PP_1804 | -

Genes: PP_1779, PP_1811, PP_1804

Subsystem: poly(glycerol phosphate) wall teichoic acid biosynthesis